output_orthofinder_from_UTI89 (PaulineGHG/aucomana): L-leucine biosynthesis
Organism: an organism or community that the file does not name
5 reactions and 6 genes.

reaction | equation | compartment | EC | gene rule | PMID
2-isopropylmalate synthase | 3-methyl-2-oxobutanoate + H2O + acetyl-CoA => H+ + (2S)-2-isopropylmalate + CoA | cytosol | - | LF82_1178 | -
3-isopropylmalate dehydratase | 2-isopropylmaleate + H2O <=> (2S)-2-isopropylmalate | cytosol | - | (LF82_1181) or (LF82_1180) | -
3-isopropylmalate dehydrogenase | (2R,3S)-3-isopropylmalate + NAD+ => (2S)-2-isopropyl-3-oxosuccinate + NADH + H+ | cytosol | - | (LF82_3157) or (LF82_1179) | -
branched-chain amino acid aminotransferase | L-leucine + 2-oxoglutarate <=> L-glutamate + 4-methyl-2-oxopentanoate | cytosol | - | LF82_1105 | -
3-isopropylmalate dehydratase | (2R,3S)-3-isopropylmalate <=> 2-isopropylmaleate + H2O | cytosol | - | (LF82_1181) or (LF82_1180) | -